KBase model GCF_000055785.1: Nicotinate and nicotinamide metabolism
Organism: Chromohalobacter israelensis DSM 3043
13 reactions and 14 genes.
The model file names no subsystems; reactions are grouped by the subsystem or pathway that their identifiers have in BiGG, VMH, KEGG or MetaCyc, so a group may be only a fragment of its pathway.

1. N-Ribosylnicotinamide:orthophosphate ribosyltransferase (rxn01646_c0), EC 2.4.2.1
   Phosphate + N-Ribosylnicotinamide <-> H+ + Nicotinamide + Ribose 1-phosphate  (cytosol)
   Genes: deoD

2. Nicotinamide amidohydrolase (rxn00938_c0), EC 3.5.1.19, 3.5.1.4
   H2O + Nicotinamide -> NH3 + Niacin  (cytosol)
   Genes: CSAL_RS14525

3. Nicotinate D-ribonucleoside:orthophosphate ribosyltransferase (rxn01647_c0), EC 2.4.2.1
   Phosphate + Nicotinate D-ribonucleoside <-> H+ + Niacin + Ribose 1-phosphate  (cytosol)
   Genes: deoD

4. Nicotinate D-ribonucleotide:diphosphate phosphoribosyltransferase (rxn01265_c0), EC 2.4.2.11
   PPi + Nicotinate ribonucleotide <-> PRPP + Niacin  (cytosol)
   Genes: pncB

5. Nicotinate-nucleotide:pyrophosphate phosphoribosyltransferase (carboxylating) (rxn02402_c0), EC 2.4.2.19
   H+ + PRPP + Quinolinate -> CO2 + PPi + Nicotinate ribonucleotide  (cytosol)
   Genes: nadC

6. ATP:nicotinamide-nucleotide adenylyltransferase (rxn02155_c0), EC 2.7.7.1, 2.7.7.18
   ATP + Nicotinate ribonucleotide <-> PPi + Deamido-NAD  (cytosol)
   Genes: nadD

7. Deamido-NAD+:L-glutamine amido-ligase (AMP-forming) (rxn00190_c0), EC 6.3.5.1
   H2O + ATP + L-Glutamine + Deamido-NAD -> NAD + PPi + AMP + L-Glutamate + 2 H+  (cytosol)
   Genes: CSAL_RS11985 and CSAL_RS02530 and CSAL_RS11950

8. deamido-NAD+:ammonia ligase (AMP-forming) (rxn00138_c0), EC 6.3.1.5, 6.3.5.1
   ATP + NH3 + Deamido-NAD -> NAD + PPi + AMP + 2 H+  (cytosol)
   Genes: CSAL_RS02530

9. ATP:nicotinamide-nucleotide adenylyltransferase (rxn00105_c0), EC 2.7.7.1, 2.7.7.18
   ATP + Nicotinamide ribonucleotide <-> NAD + PPi  (cytosol)
   Genes: CSAL_RS09330

10. NADPH:NAD+ oxidoreductase (B-specific) (rxn00083_c0), EC 1.6.1.1, 1.6.1.2, 1.6.1.3
   NAD + NADPH <-> NADH + NADP  (cytosol)
   Genes: sthA or CSAL_RS12635 or CSAL_RS12630

11. ATP:NAD+ 2'-phosphotransferase (rxn00077_c0), EC 2.7.1.23
   ATP + NAD <-> NADP + ADP + H+  (cytosol)
   Genes: CSAL_RS06640

12. L-aspartate:NADP+ oxidoreductase (deaminating) (rxn05117_c0), EC 1.4.1.21
   NADP + L-Aspartate -> NADPH + 2 H+ + Iminoaspartate  (cytosol)

13. glycerone phosphate:iminosuccinate alkyltransferase (cyclizing) (rxn02988_c0), EC 2.5.1.72
   Glycerone-phosphate + Iminoaspartate -> 2 H2O + Phosphate + Quinolinate  (cytosol)
   Genes: nadA